Oxidative Phosphorylation in Nitratidesulfovibrio vulgaris str. 'Miyazaki F'
Subsystem of KBase model GCF_000021385.1, a genome-scale metabolic model of Nitratidesulfovibrio vulgaris str. 'Miyazaki F'. It holds 12 reactions and 19 genes.
The model file names no subsystems; reactions are grouped by the subsystem or pathway that their identifiers have in BiGG, VMH, KEGG or MetaCyc, so a group may be only a fragment of its pathway.

reaction | equation | compartment | EC | gene rule | PMID
hydrogenase (ubiquinone-8: 2 protons) | 2 H+ [cytosol] + H2 [cytosol] + Ubiquinone-8 [cytosol] → 2 H+ [extracellular space] + Ubiquinol-8 [cytosol] | several | 1.18.99.1 | DVMF_RS08765 or DVMF_RS12560 | -
succinate dehyrdogenase | FADH2 + Ubiquinone-8 → FAD + H+ + Ubiquinol-8 | cytosol | - | DVMF_RS12480 and DVMF_RS12485 and DVMF_RS05770 | -
formate dehydrogenase (quinone-8: 2 protons) | Formate [cytosol] + 3 H+ [cytosol] + Ubiquinone-8 [cytosol] → CO2 [cytosol] + 2 H+ [extracellular space] + Ubiquinol-8 [cytosol] | several | 1.2.2.1 | DVMF_RS06225 and DVMF_RS12855 and DVMF_RS06220 and DVMF_RS03285 and DVMF_RS03305 and DVMF_RS12860 and DVMF_RS03280 and DVMF_RS03300 and DVMF_RS00860 | -
Trimethylamine N-oxide reductase (menaquinol 8) | H+ + (CH3)3NO + Menaquinol 8 ⇌ H2O + (CH3)3N + Menaquinone 8 | cytosol | - | DVMF_RS08205 and DVMF_RS08200 and DVMF_RS08195 | -
Trimethylamine N-oxide reductase (demethylmenaquinol 8) | H+ + (CH3)3NO + 2-Demethylmenaquinol 8 ⇌ H2O + (CH3)3N + 2-Demethylmenaquinone 8 | cytosol | - | DVMF_RS08205 and DVMF_RS08200 and DVMF_RS08195 | -
quinone reductase | NADH + H+ + 2-Demethylmenaquinone 8 → NAD + 2-Demethylmenaquinol 8 | cytosol | 1.6.5.2, 1.6.5.3 | DVMF_RS04610 | -
Dimethyl sulfoxide reductase (Demethylmenaquinol 8) | DMSO + 2-Demethylmenaquinol 8 ⇌ H2O + Methyl sulfide + 2-Demethylmenaquinone 8 | cytosol | - | DVMF_RS08205 and DVMF_RS08200 and DVMF_RS08195 | -
Dimethyl sulfoxide reductase (Menaquinol 8) | DMSO + Menaquinol 8 ⇌ H2O + Methyl sulfide + Menaquinone 8 | cytosol | - | DVMF_RS08205 and DVMF_RS08200 and DVMF_RS08195 | -
NADH dehydrogenase (menaquinone-8 & 0 protons) | NADH + H+ + Menaquinone 8 → NAD + Menaquinol 8 | cytosol | 1.6.5.3 | DVMF_RS04610 | -
cytochrome oxidase bd (menaquinol-8: 2 protons) | 0.5 O2 [cytosol] + 2 H+ [cytosol] + Menaquinol 8 [cytosol] → H2O [cytosol] + 2 H+ [extracellular space] + Menaquinone 8 [cytosol] | several | - | DVMF_RS12560 or DVMF_RS12555 | -
Hydrogenase (menaquinone8: 2 protons) | 2 H+ [cytosol] + H2 [cytosol] + Menaquinone 8 [cytosol] → 2 H+ [extracellular space] + Menaquinol 8 [cytosol] | several | 1.18.99.1 | DVMF_RS08765 | -
Hydrogenase (Demethylmenaquinone-8: 2 protons) | 2 H+ [cytosol] + H2 [cytosol] + 2-Demethylmenaquinone 8 [cytosol] → 2 H+ [extracellular space] + 2-Demethylmenaquinol 8 [cytosol] | several | 1.18.99.1 | DVMF_RS08765 | -